Lysine degradation - Citrobacter freundii complex sp. CFNIH3
KEGG pathway cfq00310
Organism: Citrobacter freundii complex sp. CFNIH3 (Prokaryotes > Bacteria > Enterobacteria > Citrobacter)
Genes are placed on KEGG's reference pathway by orthology. The organism may not use every step.
Class: Metabolism > Amino acid metabolism

[Lysine degradation, bacteria, L-lysine => succinate (module M00956, complete in this genome)]
1) L-Lysine => Cadaverine. L-Lysine <=> Cadaverine + CO2 (R00462, EC 4.1.1.18). Catalysed by lysine decarboxylase: C2U38_04260.
2) Cadaverine => 5-Aminopentanal. Cadaverine + 2-Oxoglutarate <=> 5-Aminopentanal + L-Glutamate (R12214, EC 2.6.1.82). Catalysed by putrescine aminotransferase: ygjG (C2U38_22270).
3) 5-Aminopentanal => 5-Aminopentanoate. 5-Aminopentanal + NAD+ + H2O <=> 5-Aminopentanoate + NADH + H+ (R12215, EC 1.2.1.19). Catalysed by aminobutyraldehyde dehydrogenase: patD (C2U38_11815).
4) 5-Aminopentanoate <=> 5-Oxopentanoate. 5-Aminopentanoate + 2-Oxoglutarate <=> 5-Oxopentanoate + L-Glutamate (R02274, EC 2.6.1.48). Catalysed by 4-aminobutyrate aminotransferase / (S)-3-amino-2-methylpropionate transaminase / 5-aminovalerate transaminase: C2U38_19300.
5) 5-Oxopentanoate <=> Glutarate. 5-Oxopentanoate + NAD+ + H2O <=> Glutarate + NADH + H+ (R02401, EC 1.2.1.20). Catalysed by succinate-semialdehyde dehydrogenase / glutarate-semialdehyde dehydrogenase: C2U38_19295.
6) Glutarate + 2-Oxoglutarate => (S)-2-Hydroxyglutarate + Succinate. Glutarate + 2-Oxoglutarate + Oxygen <=> (S)-2-Hydroxyglutarate + Succinate + CO2 (R12216, EC 1.14.11.64). Catalysed by glutarate dioxygenase: C2U38_19285.
7) (S)-2-Hydroxyglutarate => 2-Oxoglutarate. (S)-2-Hydroxyglutarate + Quinone <=> 2-Oxoglutarate + Hydroquinone (R12217, EC 1.1.5.13). Catalysed by (S)-2-hydroxyglutarate dehydrogenase: C2U38_19290.

[Lysine degradation, bacteria, L-lysine => glutarate => succinate/acetyl-CoA (module M00957, partly present)]
1) L-Lysine => 5-Aminopentanamide. Reaction R00449. No gene is listed for this step.
2) 5-Aminopentanamide => 5-Aminopentanoate. Reaction R02273. No gene is listed for this step.
3) 5-Aminopentanoate <=> 5-Oxopentanoate. Reaction R02274 (C2U38_19300), as in step 4 of module M00956.
4) 5-Oxopentanoate <=> Glutarate. Reaction R02401 (C2U38_19295), as in step 5 of module M00956.
5) Glutarate + 2-Oxoglutarate => (S)-2-Hydroxyglutarate + Succinate. Reaction R12216 (C2U38_19285), as in step 6 of module M00956.
6) (S)-2-Hydroxyglutarate => 2-Oxoglutarate. Reaction R12217 (C2U38_19290), as in step 7 of module M00956.
7) From the product of step 4: Glutarate => Glutaryl-CoA. Reaction R13035. No gene is listed for this step.
8) Glutaryl-CoA => Crotonoyl-CoA. Reaction R02488. No gene is listed for this step.
9) Crotonoyl-CoA => (S)-3-Hydroxybutanoyl-CoA. (S)-3-Hydroxybutanoyl-CoA <=> Crotonoyl-CoA + H2O (R03026, EC 4.2.1.17). Catalysed by 3-hydroxyacyl-CoA dehydrogenase / enoyl-CoA hydratase / 3-hydroxybutyryl-CoA epimerase: fadJ (C2U38_17185); 3-hydroxyacyl-CoA dehydrogenase / enoyl-CoA hydratase / 3-hydroxybutyryl-CoA epimerase / enoyl-CoA isomerase: fadB (C2U38_25365).
10) (S)-3-Hydroxybutanoyl-CoA <=> Acetoacetyl-CoA. (S)-3-Hydroxybutanoyl-CoA + NAD+ <=> Acetoacetyl-CoA + NADH + H+ (R01975, EC 1.1.1.35). Catalysed by 3-hydroxyacyl-CoA dehydrogenase / enoyl-CoA hydratase / 3-hydroxybutyryl-CoA epimerase: fadJ; 3-hydroxyacyl-CoA dehydrogenase / enoyl-CoA hydratase / 3-hydroxybutyryl-CoA epimerase / enoyl-CoA isomerase: fadB.
11) Acetoacetyl-CoA => Acetyl-CoA. 2 Acetyl-CoA <=> CoA + Acetoacetyl-CoA (R00238, EC 2.3.1.9). Catalysed by acetyl-CoA C-acetyltransferase: C2U38_12095, C2U38_16675, C2U38_20465.

[Further reactions]
  L-Lysine <=> D-Lysine (R00460, EC 5.1.1.10). Catalysed by amino-acid racemase: C2U38_20445.
  2-Oxoadipate => (R)-2-Hydroxyglutarate. 2-Oxoadipate + Oxygen <=> (R)-2-Hydroxyglutarate + CO2 (R13011, EC 1.13.11.93). Catalysed by 2-oxoadipate dioxygenase/decarboxylase: C2U38_11690.
  (R)-2-Hydroxyglutarate <=> 2-Oxoglutarate (R13036, EC 1.1.-.-). Catalysed by (R)-2-hydroxyglutarate dehydrogenase: C2U38_13265.
  [Dihydrolipoyllysine-residue succinyltransferase] S-glutaryldihydrolipoyllysine => Glutaryl-CoA. Glutaryl-CoA + Enzyme N6-(dihydrolipoyl)lysine <=> CoA + [Dihydrolipoyllysine-residue succinyltransferase] S-glutaryldihydrolipoyllysine (R02571, EC 2.3.1.61). Catalysed by 2-oxoglutarate dehydrogenase E2 component (dihydrolipoamide succinyltransferase): C2U38_07585.
  Enzyme N6-(dihydrolipoyl)lysine => Enzyme N6-(lipoyl)lysine. Enzyme N6-(dihydrolipoyl)lysine + NAD+ <=> Enzyme N6-(lipoyl)lysine + NADH + H+ (R07618, EC 1.8.1.4). Catalysed by dihydrolipoyl dehydrogenase: lpdA (C2U38_03930).
  (S)-5-Amino-3-oxohexanoic acid => Acetoacetate + L-3-Aminobutyryl-CoA. (S)-5-Amino-3-oxohexanoic acid + Acetyl-CoA <=> L-3-Aminobutyryl-CoA + Acetoacetate (R10564, EC 2.3.1.247). Catalysed by 3-keto-5-aminohexanoate cleavage enzyme: C2U38_07615.
  Acetoacetate + Butanoyl-CoA => Acetoacetyl-CoA. Butanoyl-CoA + Acetoacetate <=> Butanoic acid + Acetoacetyl-CoA (R01365, EC 2.8.3.9). Catalysed by acetate CoA/acetoacetate CoA-transferase alpha subunit: C2U38_16660; acetate CoA/acetoacetate CoA-transferase beta subunit: C2U38_16665.

[Modules complete in this genome]
  Lysine degradation, bacteria, L-lysine => succinate (M00956)
